2-Oxocarboxylic acid metabolism - Xenorhabdus bovienii CS03
KEGG pathway xbv01210
Organism: Xenorhabdus bovienii CS03 (Prokaryotes > Bacteria > Enterobacteria > Xenorhabdus)
Genes are placed on KEGG's reference pathway by orthology. The organism may not use every step.
Class: Pathway map

[Valine/isoleucine biosynthesis, pyruvate => valine / 2-oxobutanoate => isoleucine (module M00019, complete in this genome)]
(1) Pyruvate => (S)-2-Acetolactate. (S)-2-Acetolactate + CO2 <=> 2 Pyruvate (R00226, EC 2.2.1.6). Catalysed by acetolactate synthase I/II/III large subunit: ilvI (XBW1_3923), XBW1_4100, ilvG (XBW1_4550); acetolactate synthase I/III small subunit: ilvH (XBW1_3922); acetolactate synthase II small subunit: ilvM (XBW1_4549).
(2) (S)-2-Acetolactate <=> 3-Hydroxy-3-methyl-2-oxobutanoic acid (R05071, EC 1.1.1.86). Catalysed by ketol-acid reductoisomerase: ilvC (XBW1_4544).
(3) 3-Hydroxy-3-methyl-2-oxobutanoic acid => (R)-2,3-Dihydroxy-3-methylbutanoate. (R)-2,3-Dihydroxy-3-methylbutanoate + NADP+ <=> 3-Hydroxy-3-methyl-2-oxobutanoic acid + NADPH + H+ (R04440, EC 1.1.1.86). Catalysed by ketol-acid reductoisomerase: ilvC.
- Alternative to steps 2-3: (S)-2-Acetolactate => (R)-2,3-Dihydroxy-3-methylbutanoate. (R)-2,3-Dihydroxy-3-methylbutanoate + NADP+ <=> (S)-2-Acetolactate + NADPH + H+ (R04439, EC 1.1.1.86). Catalysed by ketol-acid reductoisomerase: ilvC.
(4) (R)-2,3-Dihydroxy-3-methylbutanoate => 3-Methyl-2-oxobutanoic acid. (R)-2,3-Dihydroxy-3-methylbutanoate <=> 3-Methyl-2-oxobutanoic acid + H2O (R04441, EC 4.2.1.9). Catalysed by dihydroxy-acid dehydratase: ilvD (XBW1_4547).
(5) 3-Methyl-2-oxobutanoic acid <=> L-Valine. L-Valine + 2-Oxoglutarate <=> 3-Methyl-2-oxobutanoic acid + L-Glutamate (R01214, EC 2.6.1.42). Catalysed by branched-chain amino acid aminotransferase: ilvE (XBW1_4548).
(6) New starting compound: 2-Oxobutanoate => (S)-2-Aceto-2-hydroxybutanoate. Pyruvate + 2-Oxobutanoate <=> (S)-2-Aceto-2-hydroxybutanoate + CO2 (R08648, EC 2.2.1.6). Catalysed by acetolactate synthase I/II/III large subunit: ilvI, XBW1_4100, ilvG; acetolactate synthase I/III small subunit: ilvH; acetolactate synthase II small subunit: ilvM.
(7) (S)-2-Aceto-2-hydroxybutanoate <=> (R)-3-Hydroxy-3-methyl-2-oxopentanoate (R05069, EC 1.1.1.86). Catalysed by ketol-acid reductoisomerase: ilvC.
(8) (R)-3-Hydroxy-3-methyl-2-oxopentanoate => (R)-2,3-Dihydroxy-3-methylpentanoate. (R)-2,3-Dihydroxy-3-methylpentanoate + NADP+ <=> (R)-3-Hydroxy-3-methyl-2-oxopentanoate + NADPH + H+ (R05068, EC 1.1.1.86). Catalysed by ketol-acid reductoisomerase: ilvC.
(9) (R)-2,3-Dihydroxy-3-methylpentanoate => (S)-3-Methyl-2-oxopentanoic acid. (R)-2,3-Dihydroxy-3-methylpentanoate <=> (S)-3-Methyl-2-oxopentanoic acid + H2O (R05070, EC 4.2.1.9). Catalysed by dihydroxy-acid dehydratase: ilvD.
(10) (S)-3-Methyl-2-oxopentanoic acid <=> L-Isoleucine. L-Isoleucine + 2-Oxoglutarate <=> (S)-3-Methyl-2-oxopentanoic acid + L-Glutamate (R02199, EC 2.6.1.42). Catalysed by branched-chain amino acid aminotransferase: ilvE.

[Citrate cycle, first carbon oxidation, oxaloacetate => 2-oxoglutarate (module M00010, complete in this genome)]
(1) Oxaloacetate + Acetyl-CoA => Citrate. Citrate + CoA <=> Acetyl-CoA + H2O + Oxaloacetate (R00351, EC 2.3.3.1, 2.3.3.5). Catalysed by citrate synthase: gltA (XBW1_3500); 2-methylcitrate synthase: prpC (XBW1_1631), XBW1_3728.
(2) Citrate => Isocitrate. Citrate <=> cis-Aconitate + H2O (R01325, EC 4.2.1.3). Catalysed by aconitate hydratase: acnA (XBW1_2034); aconitate hydratase 2 / 2-methylisocitrate dehydratase: acnB (XBW1_3888). Then: Isocitrate <=> cis-Aconitate + H2O (R01900, EC 4.2.1.3). Catalysed by aconitate hydratase: acnA; aconitate hydratase 2 / 2-methylisocitrate dehydratase: acnB. Alternatively: Citrate <=> Isocitrate (R01324, EC 4.2.1.3). Catalysed by aconitate hydratase: acnA; aconitate hydratase 2 / 2-methylisocitrate dehydratase: acnB.
(3) Isocitrate => 2-Oxoglutarate. Isocitrate + NADP+ <=> Oxalosuccinate + NADPH + H+ (R01899, EC 1.1.1.42). Catalysed by isocitrate dehydrogenase: icd (XBW1_2457). Then: Oxalosuccinate <=> 2-Oxoglutarate + CO2 (R00268, EC 1.1.1.42). Catalysed by isocitrate dehydrogenase: icd. Alternatively: Isocitrate + NADP+ <=> 2-Oxoglutarate + CO2 + NADPH + H+ (R00267, EC 1.1.1.42). Catalysed by isocitrate dehydrogenase: icd.

[Leucine biosynthesis, 2-oxoisovalerate => 2-oxoisocaproate (module M00432, complete in this genome)]
(1) 3-Methyl-2-oxobutanoic acid + Acetyl-CoA => alpha-Isopropylmalate. alpha-Isopropylmalate + CoA <=> Acetyl-CoA + 3-Methyl-2-oxobutanoic acid + H2O (R01213, EC 2.3.3.13). Catalysed by 2-isopropylmalate synthase: leuA (XBW1_3926).
(2) alpha-Isopropylmalate => (2R,3S)-3-Isopropylmalate. alpha-Isopropylmalate <=> 2-Isopropylmaleate + H2O (R03968, EC 4.2.1.33). Catalysed by 3-isopropylmalate/(R)-2-methylmalate dehydratase large subunit: IIL (XBW1_3941); 3-isopropylmalate/(R)-2-methylmalate dehydratase small subunit: leuD (XBW1_3940). Then: (2R,3S)-3-Isopropylmalate <=> 2-Isopropylmaleate + H2O (R04001, EC 4.2.1.33). Catalysed by 3-isopropylmalate/(R)-2-methylmalate dehydratase large subunit: IIL; 3-isopropylmalate/(R)-2-methylmalate dehydratase small subunit: leuD.
(3) (2R,3S)-3-Isopropylmalate => 4-Methyl-2-oxopentanoate. (2R,3S)-3-Isopropylmalate + NAD+ <=> (2S)-2-Isopropyl-3-oxosuccinate + NADH + H+ (R04426, EC 1.1.1.85). Catalysed by 3-isopropylmalate dehydrogenase: leuB (XBW1_3927). Then: 4-Methyl-2-oxopentanoate + CO2 <=> (2S)-2-Isopropyl-3-oxosuccinate (R01652). Non-enzymatic.

[Ornithine biosynthesis, glutamate => ornithine (module M00028, partly present)]
(1) L-Glutamate => N-Acetyl-L-glutamate. Acetyl-CoA + L-Glutamate <=> CoA + N-Acetyl-L-glutamate (R00259, EC 2.3.1.1). Catalysed by amino-acid N-acetyltransferase: argA (XBW1_4205).
(2) N-Acetyl-L-glutamate => N-Acetyl-L-glutamate 5-phosphate. ATP + N-Acetyl-L-glutamate <=> ADP + N-Acetyl-L-glutamate 5-phosphate (R02649, EC 2.7.2.8). Catalysed by acetylglutamate kinase: argB (XBW1_4620).
(3) N-Acetyl-L-glutamate 5-phosphate => N-Acetyl-L-glutamate 5-semialdehyde. N-Acetyl-L-glutamate 5-semialdehyde + Orthophosphate + NADP+ <=> N-Acetyl-L-glutamate 5-phosphate + NADPH + H+ (R03443, EC 1.2.1.38). Catalysed by N-acetyl-gamma-glutamyl-phosphate reductase: argC (XBW1_4621).
(4) N-Acetyl-L-glutamate 5-semialdehyde => N-Acetylornithine. Reaction R02283. No gene is listed for this step.
(5) N-Acetylornithine => L-Ornithine. N-Acetylornithine + H2O <=> Acetate + L-Ornithine (R00669, EC 3.5.1.16). Catalysed by acetylornithine deacetylase: argE (XBW1_4622).

[Isoleucine biosynthesis, pyruvate => 2-oxobutanoate (module M00535, partly present)]
(1) Pyruvate => (R)-2-Methylmalate. Reaction R07399. No gene is listed for this step.
(2) (R)-2-Methylmalate => 2-Methylmaleate. (R)-2-Methylmalate <=> 2-Methylmaleate + H2O (R03896, EC 4.2.1.35). Catalysed by 3-isopropylmalate/(R)-2-methylmalate dehydratase large subunit: IIL; 3-isopropylmalate/(R)-2-methylmalate dehydratase small subunit: leuD.
(3) 2-Methylmaleate => D-erythro-3-Methylmalate. 2-Methylmaleate + H2O <=> D-erythro-3-Methylmalate (R03898, EC 4.2.1.35). Catalysed by 3-isopropylmalate/(R)-2-methylmalate dehydratase large subunit: IIL; 3-isopropylmalate/(R)-2-methylmalate dehydratase small subunit: leuD.
(4) D-erythro-3-Methylmalate => 2-Oxobutanoate. 2-Oxobutanoate + CO2 + NADH + H+ <=> D-erythro-3-Methylmalate + NAD+ (R00994, EC 1.1.1.85). Catalysed by 3-isopropylmalate dehydrogenase: leuB.

[Further reactions]
- L-Aspartate => 4-Phospho-L-aspartate. ATP + L-Aspartate <=> ADP + 4-Phospho-L-aspartate (R00480, EC 2.7.2.4). Catalysed by aspartate kinase: lysC (XBW1_4127).
- 4-Phospho-L-aspartate => L-Aspartate 4-semialdehyde. L-Aspartate 4-semialdehyde + Orthophosphate + NADP+ <=> 4-Phospho-L-aspartate + NADPH + H+ (R02291, EC 1.2.1.11). Catalysed by aspartate-semialdehyde dehydrogenase: asd (XBW1_0012).
- 2-Oxoglutarate <=> L-Glutamate. L-Alanine + 2-Oxoglutarate <=> Pyruvate + L-Glutamate (R00258, EC 2.6.1.2). Catalysed by alanine-synthesizing transaminase: yfbQ (XBW1_3156).
- Links 2-Oxoglutarate + L-Phenylalanine and L-Glutamate + Phenylpyruvate. L-Phenylalanine + 2-Oxoglutarate <=> Phenylpyruvate + L-Glutamate (R00694, EC 2.6.1.1). Catalysed by aspartate aminotransferase: XBW1_mp0175; aspartate aminotransferase: aspC (XBW1_3285).
- Links 2-Oxoglutarate + L-Tyrosine and L-Glutamate + 3-(4-Hydroxyphenyl)pyruvate. L-Tyrosine + 2-Oxoglutarate <=> 3-(4-Hydroxyphenyl)pyruvate + L-Glutamate (R00734, EC 2.6.1.1). Catalysed by aspartate aminotransferase: XBW1_mp0175; aspartate aminotransferase: aspC.
- 2-Oxoglutarate => Succinyl-CoA. 2-Oxoglutarate + CoA + NAD+ <=> Succinyl-CoA + CO2 + NADH + H+ (R08549, EC 1.2.1.105). Catalysed by 2-oxoglutarate dehydrogenase E1 component: sucA (XBW1_3495); dihydrolipoyl dehydrogenase: lpdA (XBW1_3889); 2-oxoglutarate dehydrogenase E2 component (dihydrolipoamide succinyltransferase): sucB (XBW1_3494).
- 2-Oxoadipate => Glutaryl-CoA. 2-Oxoadipate + CoA + NAD+ <=> Glutaryl-CoA + CO2 + NADH + H+ (R01933, EC 1.2.1.-). Catalysed by dihydrolipoyl dehydrogenase: lpdA; 2-oxoglutarate dehydrogenase E2 component (dihydrolipoamide succinyltransferase): sucB.
- Pyruvate => Acetyl-CoA. Pyruvate + CoA + NAD+ <=> Acetyl-CoA + CO2 + NADH + H+ (R00209, EC 1.2.1.104). Catalysed by pyruvate dehydrogenase E1 component: aceE (XBW1_3891); dihydrolipoyl dehydrogenase: lpdA; pyruvate dehydrogenase E2 component (dihydrolipoyllysine-residue acetyltransferase): aceF (XBW1_3890).
- 3-Methyl-2-oxobutanoic acid => 2-Methylpropanoyl-CoA. 3-Methyl-2-oxobutanoic acid + CoA + NAD+ <=> 2-Methylpropanoyl-CoA + CO2 + NADH + H+ (R01210, EC 1.2.1.25). Catalysed by dihydrolipoyl dehydrogenase: lpdA.
- 2-Oxobutanoate <=> (S)-2-Aminobutanoate. (S)-2-Aminobutanoate + 2-Oxoglutarate <=> 2-Oxobutanoate + L-Glutamate (R10991, EC 2.6.1.42). Catalysed by branched-chain amino acid aminotransferase: ilvE.
- (S)-3-Methyl-2-oxopentanoic acid => (S)-2-Methylbutanoyl-CoA. (S)-3-Methyl-2-oxopentanoic acid + CoA + NAD+ <=> (S)-2-Methylbutanoyl-CoA + CO2 + NADH + H+ (R03171, EC 1.2.1.25). Catalysed by dihydrolipoyl dehydrogenase: lpdA.
- Oxaloacetate <=> L-Aspartate. L-Aspartate + 2-Oxoglutarate <=> Oxaloacetate + L-Glutamate (R00355, EC 2.6.1.1). Catalysed by aspartate aminotransferase: XBW1_mp0175; aspartate aminotransferase: aspC.
- alpha-Isopropylmalate => (2R,3S)-3-Isopropylmalate. (2R,3S)-3-Isopropylmalate <=> alpha-Isopropylmalate (R10170, EC 4.2.1.33). Catalysed by 3-isopropylmalate/(R)-2-methylmalate dehydratase large subunit: IIL; 3-isopropylmalate/(R)-2-methylmalate dehydratase small subunit: leuD.
- (2R,3S)-3-Isopropylmalate => 4-Methyl-2-oxopentanoate. (2R,3S)-3-Isopropylmalate + NAD+ <=> 4-Methyl-2-oxopentanoate + CO2 + NADH + H+ (R10052, EC 1.1.1.85). Catalysed by 3-isopropylmalate dehydrogenase: leuB.
- 4-Methyl-2-oxopentanoate <=> L-Leucine. L-Leucine + 2-Oxoglutarate <=> 4-Methyl-2-oxopentanoate + L-Glutamate (R01090, EC 2.6.1.42). Catalysed by branched-chain amino acid aminotransferase: ilvE.
- 4-Methyl-2-oxopentanoate => 3-Methylbutanoyl-CoA. 4-Methyl-2-oxopentanoate + CoA + NAD+ <=> 3-Methylbutanoyl-CoA + CO2 + NADH + H+ (R01651, EC 1.2.1.25). Catalysed by dihydrolipoyl dehydrogenase: lpdA.
- 2-(2'-Methylthio)ethylmalic acid <=> 3-(2'-Methylthio)ethylmalic acid (R08620, EC 4.2.1.170). Catalysed by 3-isopropylmalate/(R)-2-methylmalate dehydratase large subunit: IIL.
- Links 2-Oxo-5-methylthiopentanoic acid and Homomethionine. 2-Oxo-5-methylthiopentanoic acid + L-Amino acid <=> Homomethionine + 2-Oxo acid (R08622, EC 2.6.1.-). Catalysed by branched-chain amino acid aminotransferase: ilvE.
- 2-(3'-Methylthio)propylmalic acid <=> 3-(3'-Methylthio)propylmalic acid (R08624, EC 4.2.1.170). Catalysed by 3-isopropylmalate/(R)-2-methylmalate dehydratase large subunit: IIL.
- Links 2-Oxo-6-methylthiohexanoic acid and Dihomomethionine. 2-Oxo-6-methylthiohexanoic acid + L-Amino acid <=> Dihomomethionine + 2-Oxo acid (R08626, EC 2.6.1.-). Catalysed by branched-chain amino acid aminotransferase: ilvE.
- 2-(4'-Methylthio)butylmalic acid <=> 3-(4'-Methylthio)butylmalic acid (R08628, EC 4.2.1.170). Catalysed by 3-isopropylmalate/(R)-2-methylmalate dehydratase large subunit: IIL.
- 2-(5'-Methylthio)pentylmalic acid <=> 3-(5'-Methylthio)pentylmalic acid (R08634, EC 4.2.1.170). Catalysed by 3-isopropylmalate/(R)-2-methylmalate dehydratase large subunit: IIL.
- 2-(6'-Methylthio)hexylmalic acid <=> 3-(6'-Methylthio)hexylmalic acid (R08641, EC 4.2.1.170). Catalysed by 3-isopropylmalate/(R)-2-methylmalate dehydratase large subunit: IIL.
- 2-(7'-Methylthio)heptylmalic acid <=> 3-(7'-Methylthio)heptylmalic acid (R08645, EC 4.2.1.170). Catalysed by 3-isopropylmalate/(R)-2-methylmalate dehydratase large subunit: IIL.

[Modules complete in this genome]
- Valine/isoleucine biosynthesis, pyruvate => valine / 2-oxobutanoate => isoleucine (M00019)
- Citrate cycle, first carbon oxidation, oxaloacetate => 2-oxoglutarate (M00010)
- Citrate cycle, second carbon oxidation, 2-oxoglutarate => oxaloacetate (M00011)
- Leucine biosynthesis, 2-oxoisovalerate => 2-oxoisocaproate (M00432)
- Pyruvate oxidation, pyruvate => acetyl-CoA (M00307)
